Clostridium_pasteurianum_BC1_SEED_model (Waschina/gapseqEval): Limonene and pinene degradation
Organism: Clostridium pasteurianum BC1
3 reactions and 2 genes.
The model file names no subsystems; reactions are grouped by the subsystem or pathway that their identifiers have in BiGG, VMH, KEGG or MetaCyc, so a group may be only a fragment of its pathway.

reaction | equation | compartment | EC | gene rule | PMID
rxn04271_c0: trans-2-Methyl-5-isopropylhexa-2,5-dienal dehydrogenase | H2O + NAD + trans-2-Methyl-5-isopropylhexa-2,5-dienal <=> NADH + 2 H+ + trans-2-Methyl-5-isopropylhexa-2,5-dienoic acid | cytosol_0 | 1.2.1.- | fig|86416.3.peg.4715 | -
rxn04270_c0: cis-2-Methyl-5-isopropylhexa-2,5-dienal dehydrogenase | H2O + NAD + cis-2-Methyl-5-isopropylhexa-2,5-dienal <=> NADH + 2 H+ + cis-2-Methyl-5-isopropylhexa-2,5-dienoic acid | cytosol_0 | 1.2.1.- | fig|86416.3.peg.4715 | -
rxn04238_c0: rxn04238 | H2O + 4-Isopropenyl-2-oxy-cyclohexanecarboxyl-CoA <=> H+ + 3-Isopropenylpimelyl-CoA | cytosol_0 | 3.7.1.- | fig|86416.3.peg.1219 | -

Genes: fig|86416.3.peg.4715, fig|86416.3.peg.1219